45254.7 (emmamglass/ProbioticsAndWomensHealth): Glycerolipid metabolism
Organism: Indolivaga capnocytophagoides
7 reactions and 12 genes.
The model file names no subsystems; reactions are grouped by the subsystem or pathway that their identifiers have in BiGG, VMH, KEGG or MetaCyc, so a group may be only a fragment of its pathway.
Gene identifiers with a prefix, such as bvu:BVU_0746, appear to be sequence matches in KEGG and can belong to other species.

1. Digalactosyl-diacylglycerol galactohydrolase, EC 3.2.1.22
   2,3-Di-O-acyl-1-O-(6-O-alpha-D-galactosyl-beta-D-galactosyl)-D- glycerol + H2O <=> MGDG + alpha-D-Galactose  (cytosol)
   Genes: bvu:BVU_0746 or scn:Solca_1514 or marf:CJ739_722 or dori:FH5T_07695 or fcm:BIW12_12165

2. Acyl-Coa:1,2-Diacyl-Sn-Glycerol O-Acyltransferase, EC 2.3.1.20
   Triglyceride + CoA <=> 1,2-Diacyl-sn-glycerol + Acyl-CoA  (cytosol)
   Genes: noa:BKM31_25620

3. Phosphatidylglycerol:Membrane-Derived-Oligosaccharide-D-Glucose Glycerophosphotransferase, EC 2.7.8.20
   Diglucosyl-diacylglycerol + Phosphatidylglycerol <=> Glycerophosphoglycoglycerolipid + 1,2-Diacyl-sn-glycerol  (cytosol)
   Genes: emar:D1013_12115

4. UDPglucose:1,2-diacylglycerol 3-D-glucosyltransferase, EC 2.4.1.157, 2.4.1.336
   UDP-glucose + 1,2-Diacyl-sn-glycerol <=> Glcbeta1->3acyl2Gro + UDP  (cytosol)
   Genes: mpz:Marpi_0366 or ocy:OSSY52_22400

5. ATP:1,2-diacylglycerol 3-phosphotransferase, EC 2.7.1.107
   ATP + 1,2-Diacyl-sn-glycerol <=> ADP + H+ + 1,2-diacyl-sn-glycerol 3-phosphate  (cytosol)
   Genes: dys:G7050_12430

6. Sn-Glycerol-3-Phosphate Phosphohydrolase, EC 3.1.3.21
   Glycerol-3-phosphate + H2O => Glycerol + Phosphate  (cytosol)
   Genes: apak:AP3564_14910

7. ATP:glycerol 3-phosphotransferase, EC 2.7.1.30
   ATP + Glycerol <=> ADP + H+ + Glycerol-3-phosphate  (cytosol)
   Genes: aok:A3BBH6_28130